# De Novo Triacylglycerol Biosynthesis TG(15:0/22:6(4Z,7Z,10Z,13Z,16Z,19Z)/18:1(11Z)) (SMP0017596, PW018471)

Organism: Homo sapiens
Category: Metabolite Pathway / Metabolic

## Description
A triglyceride (TG, triacylglycerol, TAG, or triacylglyceride) is an ester derived from glycerol and three fatty acids. Triglycerides are the main constituents of body fat in humans and other animals, as well as vegetable fat. They are also present in the blood to enable the bidirectional transference of adipose fat and blood glucose from the liver, and are a major component of human skin oils. (Wikipedia) De novo biosynthesis of triglycerides is also known as the phosphatidic acid pathway, and it is mainly associated with the liver and adipose tissue. All membrane-localized enzymes are coloured dark green in the image. First, dihydroxyacetone phosphate (or glycerone phosphate) from glycolysis is used by the cytosolic enzyme glycerol-3-phosphate dehydrogenase [NAD(+)] to synthesize sn-glycerol 3-phosphate. Second, the mitochondrial outer membrane enzyme glycerol-3-phosphate acyltransferase esterifies an acyl-group to the sn-1 position of sn-glycerol 3-phosphate to form 1-acyl-sn-glycerol 3-phosphate (lysophosphatidic acid or LPA). The next three steps are localized to the endoplasmic reticulum membrane. The enzyme 1-acyl-sn-glycerol-3-phosphate acyltransferase converts LPA into phosphatidic acid (1,2-diacyl-sn-glycerol 3-phosphate) by esterifying an acyl-group to the sn-2 position of the glycerol backbone. Next, magnesium-dependent phosphatidate phosphatase catalyzes the conversion of phosphatidic acid into diacylglycerol. Last, the enzyme diacylglycerol O-acyltransferase synthesizes triacylglycerol from diacylglycerol and a fatty acyl-CoA.

## Steps
1. NADH + Dihydroxyacetone phosphate + Hydrogen Ion => NAD + Glycerol 3-phosphate; catalyst: Glycerol-3-phosphate dehydrogenase [NAD(+)], cytoplasmic (GPD1)
2. Pentadecanoyl-CoA + Glycerol 3-phosphate => Coenzyme A + LPA(15:0/0:0); catalyst: Glycerol-3-phosphate acyltransferase 1, mitochondrial (GPAM)
3. Docosahexaenoyl-CoA + LPA(15:0/0:0) => Coenzyme A + PA(15:0/22:6(4Z,7Z,10Z,13Z,16Z,19Z)); catalyst: 1-acyl-sn-glycerol-3-phosphate acyltransferase alpha (AGPAT1)
4. Water + PA(15:0/22:6(4Z,7Z,10Z,13Z,16Z,19Z)) => DG(15:0/22:6(4Z,7Z,10Z,13Z,16Z,19Z)/0:0) + Phosphate; catalyst: Phosphatidate phosphatase LPIN1 (LPIN1)
5. DG(15:0/22:6(4Z,7Z,10Z,13Z,16Z,19Z)/0:0) + cis-Vaccenoyl-CoA => Coenzyme A + TG(15:0/22:6(4Z,7Z,10Z,13Z,16Z,19Z)/18:1(11Z)); catalyst: Diacylglycerol O-acyltransferase 1 (DGAT1)

## Linked pathways
Glycolysis via Dihydroxyacetone phosphate

## Proteins
Glycerol-3-phosphate acyltransferase 1, mitochondrial (GPAM, Q9HCL2); Glycerol-3-phosphate dehydrogenase [NAD(+)], cytoplasmic (GPD1, P21695); 1-acyl-sn-glycerol-3-phosphate acyltransferase alpha (AGPAT1, Q99943); Diacylglycerol O-acyltransferase 1 (DGAT1, O75907); Phosphatidate phosphatase LPIN1 (LPIN1, Q14693)

## Metabolites
Coenzyme A; DG(15:0/22:6(4Z,7Z,10Z,13Z,16Z,19Z)/0:0); Dihydroxyacetone phosphate; Docosahexaenoyl-CoA; Glycerol 3-phosphate; Hydrogen Ion; LPA(15:0/0:0); NAD; NADH; PA(15:0/22:6(4Z,7Z,10Z,13Z,16Z,19Z)); Pentadecanoyl-CoA; Phosphate; TG(15:0/22:6(4Z,7Z,10Z,13Z,16Z,19Z)/18:1(11Z)); Water; cis-Vaccenoyl-CoA

## References
PMID 18238778, PMID 21873652, PMID 16214399, PMID 8944226, PMID 24549054, PMID 7772607, PMID 14702039, PMID 17974005